# Cardiolipin Biosynthesis CL(20:5(5Z,8Z,11Z,14Z,17Z)/22:6(4Z,7Z,10Z,13Z,16Z,19Z)/18:0/16:0) (SMP0344031)

Organism: Mus musculus
Category: Metabolite Pathway / Metabolic

## Summary
Cardiolipin (CL) is an important component of the inner mitochondrial membrane where it constitutes about 20% of the total lipid composition. It is essential for the optimal function of numerous enzymes that are involved in mitochondrial energy metabolism (Wikipedia). Cardiolipin biosynthesis occurs mainly in the mitochondria, but there also exists an alternative synthesis route for CDP-diacylglycerol that takes place in the endoplasmic reticulum. This second route may supplement this pathway. All membrane-localized enzymes are coloured dark green in the image. First, dihydroxyacetone phosphate (or glycerone phosphate) from glycolysis is used by the cytosolic enzyme glycerol-3-phosphate dehydrogenase [NAD(+)] to synthesize sn-glycerol 3-phosphate. Second, the mitochondrial outer membrane enzyme glycerol-3-phosphate acyltransferase esterifies an acyl-group to the sn-1 position of sn-glycerol 3-phosphate to form 1-acyl-sn-glycerol 3-phosphate (lysophosphatidic acid or LPA). Third, the enzyme 1-acyl-sn-glycerol-3-phosphate acyltransferase converts LPA into phosphatidic acid (PA or 1,2-diacyl-sn-glycerol 3-phosphate) by esterifying an acyl-group to the sn-2 position of the glycerol backbone. PA is then transferred to the inner mitochondrial membrane to continue cardiolipin synthesis. Fourth, magnesium-dependent phosphatidate cytidylyltransferase catalyzes the conversion of PA into CDP-diacylglycerol. Fifth, CDP-diacylglycerol--glycerol-3-phosphate 3-phosphatidyltransferase synthesizes phosphatidylglycerophosphate (PGP). Sixth, phosphatidylglycerophosphatase and protein-tyrosine phosphatase dephosphorylates PGP to form phosphatidylglycerol (PG). Last, cardiolipin synthase catalyzes the synthesis of cardiolipin by transferring a phosphatidyl group from a second CDP-diacylglycerol to PG. It requires a divalent metal cation cofactor.

## Reactions among these elements
1. Dihydroxyacetone phosphate + NADH => Glycerol 3-phosphate + NAD; catalysed by Glycerol-3-phosphate dehydrogenase [NAD(+)], cytoplasmic (Gpd1)
2. Eicosapentaenoyl-CoA + Glycerol 3-phosphate => Coenzyme A + LysoPA(20:5(5Z,8Z,11Z,14Z,17Z)/0:0); catalysed by Glycerol-3-phosphate acyltransferase (Gpam)
3. LysoPA(20:5(5Z,8Z,11Z,14Z,17Z)/0:0) + Docosahexaenoyl-CoA => Coenzyme A + PA(20:5(5Z,8Z,11Z,14Z,17Z)/22:6(4Z,7Z,10Z,13Z,16Z,19Z)); catalysed by 1-Acyl-sn-glycerol-3-phosphate acyltransferase epsilon

## Proteins
Glycerol-3-phosphate dehydrogenase [NAD(+)], cytoplasmic (Gpd1, P13707); Glycerol-3-phosphate dehydrogenase [NAD(+)], cytoplasmic (Gpd1, Q5DTS5); 1-Acyl-sn-glycerol-3-phosphate acyltransferase epsilon (Agpat5, Q9D1E8); 1-acyl-sn-glycerol-3-phosphate acyltransferase epsilon (Agpat5, Q8CGN6); Phosphatidate cytidylyltransferase 2 (Cds2, Q99L43); Phosphatidate cytidylyltransferase 2 (Cds2, Q6NSU1); CDP-diacylglycerol--glycerol-3-phosphate 3-phosphatidyltransferase, mitochondrial (Pgs1, Q8BHF7); CDP-diacylglycerol--glycerol-3-phosphate 3-phosphatidyltransferase, mitochondrial (Pgs1, Q8R4R7); Phosphatidylglycerophosphatase and protein-tyrosine phosphatase 1 (Ptpmt1, Q66GT5); Phosphatidylglycerophosphatase and protein-tyrosine phosphatase 1 (Ptpmt1, Q9D622); Glycerol-3-phosphate acyltransferase; Cardiolipin synthase

## Genes in the diagram
Gpam, Crls1

## Metabolites
CDP-DG(18:0/16:0); Coenzyme A; Cytidine monophosphate; Cytidine triphosphate; Dihydroxyacetone phosphate; Docosahexaenoyl-CoA; Eicosapentaenoyl-CoA; Glycerol 3-phosphate; Hydrogen Ion; LysoPA(20:5(5Z,8Z,11Z,14Z,17Z)/0:0); NAD; NADH; PA(20:5(5Z,8Z,11Z,14Z,17Z)/22:6(4Z,7Z,10Z,13Z,16Z,19Z)); PG(16:0/16:0); Phosphate; Pyrophosphate; Water

## References
PMID 3027100, PMID 3755721, PMID 3015943, PMID 1721057, PMID 16682971, PMID 16141072